Cardiolipin Biosynthesis CL(i-13:0/15:0/i-18:0/18:2(9Z,11Z)) (SMP0232888)

Organism: Homo sapiens
Category: Metabolite Pathway / Metabolic

Summary
Cardiolipin (CL) is an important component of the inner mitochondrial membrane where it constitutes about 20% of the total lipid composition. It is essential for the optimal function of numerous enzymes that are involved in mitochondrial energy metabolism (Wikipedia). Cardiolipin biosynthesis occurs mainly in the mitochondria, but there also exists an alternative synthesis route for CDP-diacylglycerol that takes place in the endoplasmic reticulum. This second route may supplement this pathway. All membrane-localized enzymes are coloured dark green in the image. First, dihydroxyacetone phosphate (or glycerone phosphate) from glycolysis is used by the cytosolic enzyme glycerol-3-phosphate dehydrogenase [NAD(+)] to synthesize sn-glycerol 3-phosphate. Second, the mitochondrial outer membrane enzyme glycerol-3-phosphate acyltransferase esterifies an acyl-group to the sn-1 position of sn-glycerol 3-phosphate to form 1-acyl-sn-glycerol 3-phosphate (lysophosphatidic acid or LPA). Third, the enzyme 1-acyl-sn-glycerol-3-phosphate acyltransferase converts LPA into phosphatidic acid (PA or 1,2-diacyl-sn-glycerol 3-phosphate) by esterifying an acyl-group to the sn-2 position of the glycerol backbone. PA is then transferred to the inner mitochondrial membrane to continue cardiolipin synthesis. Fourth, magnesium-dependent phosphatidate cytidylyltransferase catalyzes the conversion of PA into CDP-diacylglycerol. Fifth, CDP-diacylglycerol--glycerol-3-phosphate 3-phosphatidyltransferase synthesizes phosphatidylglycerophosphate (PGP). Sixth, phosphatidylglycerophosphatase and protein-tyrosine phosphatase dephosphorylates PGP to form phosphatidylglycerol (PG). Last, cardiolipin synthase catalyzes the synthesis of cardiolipin by transferring a phosphatidyl group from a second CDP-diacylglycerol to PG. It requires a divalent metal cation cofactor.

Reactions among these elements
1. Dihydroxyacetone phosphate + NADH => Glycerol 3-phosphate + NAD; catalysed by Glycerol-3-phosphate dehydrogenase [NAD(+)], cytoplasmic (GPD1)
2. Isotridecanoyl-CoA + Glycerol 3-phosphate => Coenzyme A + LysoPA(i-13:0/0:0); catalysed by Glycerol-3-phosphate acyltransferase (GPAM)

Proteins
Glycerol-3-phosphate dehydrogenase [NAD(+)], cytoplasmic (GPD1, P21695); 1-Acyl-sn-glycerol-3-phosphate acyltransferase epsilon (AGPAT5, Q9NUQ2); Phosphatidate cytidylyltransferase 2 (CDS2, O95674); CDP-diacylglycerol--glycerol-3-phosphate 3-phosphatidyltransferase, mitochondrial (PGS1, Q32NB8); Phosphatidylglycerophosphatase and protein-tyrosine phosphatase 1 (PTPMT1, Q8WUK0); Cardiolipin synthase (CRLS1, Q9UJA2); Glycerol-3-phosphate acyltransferase

Genes in the diagram
GPAM

Metabolites
CDP-DG(i-18:0/18:2(9Z,11Z)); Coenzyme A; Cytidine monophosphate; Cytidine triphosphate; Dihydroxyacetone phosphate; Glycerol 3-phosphate; Hydrogen Ion; Isotridecanoyl-CoA; LysoPA(i-13:0/0:0); NAD; NADH; Pentadecanoyl-CoA; PG(16:0/16:0); Phosphate; Pyrophosphate; Water

References
PMID 16678169, PMID 21173190, PMID 22409430, PMID 18238778, PMID 24549054, PMID 7772607, PMID 14702039, PMID 17974005